One subsystem of Path2Models BMID000000140536, a genome-scale metabolic model of Rickettsia prowazekii str. Dachau: 1 reaction and 1 gene.
The model assigns no subsystems; reactions are grouped by the KEGG pathway of their KEGG reaction, so a group may be only a fragment of its pathway. Arrows are two-way because the pipeline did not curate directions.

reaction | equation | compartment | EC | gene rule | PMID
Toluene,NADPH:oxogen oxidoreductase (3-hydroxylating) | H2O + 3-phenylphenol + NADP(+) ⇌ H(+) + dioxygen + NADPH + toluene | intracellular | 1.14.13.- | MA3_01520 | -

Subsystem: Toluene degradation